alpha-Linolenic acid metabolism in Roseburia sp. CAG:182 (metagenomic species pangenome msp_0237)
Subsystem of Gut microbiome atlas model msp_0237, a genome-scale metabolic model of Roseburia sp. CAG:182 (metagenomic species pangenome msp_0237). It holds 6 reactions.
The model file names no subsystems; reactions are grouped by the subsystem or pathway that their identifiers have in BiGG, VMH, KEGG or MetaCyc, so a group may be only a fragment of its pathway.

reaction | equation | compartment | EC | gene rule | PMID
rxn07679 | H2O + trans-2-Enoyl-OPC8-CoA => 3-Hydroxy-OPC8-CoA | cytosol | 4.2.1.17, 4.2.1.74 | - | -
rxn07680 | NADH + H+ + 3-Oxo-OPC8-CoA => NAD + 3-Hydroxy-OPC8-CoA | cytosol | 1.1.1.35, 1.1.1.211 | - | -
rxn07683 | H2O + trans-2-Enoyl-OPC6-CoA => 3-Hydroxy-OPC6-CoA | cytosol | 4.2.1.17, 4.2.1.74 | - | -
rxn07684 | NADH + H+ + 3-Oxo-OPC6-CoA => NAD + 3-Hydroxy-OPC6-CoA | cytosol | 1.1.1.35, 1.1.1.211 | - | -
rxn07687 | H2O + trans-2-Enoyl-OPC4-CoA => 3-Hydroxy-OPC4-CoA | cytosol | 4.2.1.17, 4.2.1.74 | - | -
rxn07688 | NADH + H+ + 3-Oxo-OPC4-CoA => NAD + 3-Hydroxy-OPC4-CoA | cytosol | 1.1.1.35, 1.1.1.211 | - | -